Glutamate metabolism in Streptococcus pneumoniae GA47033
Subsystem of AGORA2 Streptococcus pneumoniae GA47033, a genome-scale metabolic model of Streptococcus pneumoniae GA47033, version 2.01. It holds 6 reactions and 5 genes.

1. glutamate racemase (GLUR), EC 5.1.1.3
   D-Glutamate <-> L-glutamate  (cytosol)
   Genes: 760828.3.1325.peg

2. L-Alanine Transaminase (ALATA_L), EC 2.6.1.2
   2-Oxoglutarate + L-alanine <-> L-glutamate + Pyruvate  (cytosol)
   Genes: 760828.3.1438.peg

3. Glutamine Synthetase (GLNS), EC 6.3.1.2
   ATP + L-glutamate + Ammonium -> ADP + L-glutamine + H+ + phosphate  (cytosol)
   Genes: 760828.3.2032_18.peg

4. L-Glutamate:NADP+ oxidoreductase (transaminating) (GLUOX), EC 1.4.1.13
   2 L-glutamate + NADP+ <-> 2-Oxoglutarate + L-glutamine + H+ + NADPH  (cytosol)
   Genes: SPAR87_RS08050 and unknown gene

5. glutamate dehydrogenase (NADP) (GLUDy), EC 1.4.1.4
   L-glutamate + H2O + NADP+ <-> 2-Oxoglutarate + H+ + NADPH + Ammonium  (cytosol)
   Genes: 760828.3.768_8.peg

6. 1-pyrroline-5-carboxylate dehydrogenase (P5CD), EC 1.5.1.12
   1-Pyrroline-5-carboxylate + 2 H2O + NAD+ -> L-glutamate + H+ + NADH  (cytosol)